One subsystem of 98672.5 (emmamglass/ProbioticsAndWomensHealth), a genome-scale metabolic model of Arthrobacter luteolus: 5 reactions and 7 genes.
The model file names no subsystems; reactions are grouped by the subsystem or pathway that their identifiers have in BiGG, VMH, KEGG or MetaCyc, so a group may be only a fragment of its pathway.
Gene identifiers with a prefix, such as nzo:SAMEA4504057_1149, appear to be sequence matches in KEGG and can belong to other species.

1. S-Adenosyl-L-Methionine:Malonyl-Coa O-Methyltransferase, EC 2.1.1.197
   S-Adenosyl-L-methionine + Malonyl-CoA <-> Malonyl-CoA methyl ester + S-Adenosyl-homocysteine  (cytosol)
   Genes: nzo:SAMEA4504057_1149 or cie:AN232_22450 or aper:A0U91_02715

2. 7,8-Diaminononanoate:carbon-dioxide cyclo-ligase, EC 6.3.3.3
   7-8-Diaminononanoate + ATP + CO2 -> Dethiobiotin + ADP + Phosphate + 3 H+  (cytosol)
   Genes: sgl:SG1466

3. Biotin:CoA ligase (AMP-forming), EC 6.2.1.11, 6.3.4.10, 6.3.4.11
   BIOT + ATP -> Biotinyl-5-AMP + PPi  (cytosol)
   Genes: acry:AC20117_16060 or wci:WS105_0555

4. Biotinyl-5'-AMP:apo-[carboxylase] ligase (AMP-forming), EC 6.3.4.10, 6.3.4.11, 6.3.4.15
   Apo-[carboxylase] + Biotinyl-5-AMP <-> AMP + 2 H+ + Holo-[carboxylase]  (cytosol)
   Genes: acry:AC20117_16060 or wci:WS105_0555

5. Pimelyl-[Acyl-Carrier Protein] Methyl Ester Hydrolase, EC 3.1.1.85
   O-[S-(6-methoxycarbonylhexanoyl)pantetheine-4'-phosphoryl]-L-serine(1-) residue + H2O <-> 7-Hydroxy-7-oxoheptanoyl-[acyl-carrier protein] + Methanol  (cytosol)
   Genes: gsu:GSU2628

Subsystem: Biotin metabolism